One subsystem of Published model iJO1366, a genome-scale metabolic model of Escherichia coli str. K-12 substr. MG1655: 45 reactions and 24 genes.
The model file names no subsystems; reactions are grouped by the subsystem or pathway that their identifiers have in BiGG, VMH, KEGG or MetaCyc, so a group may be only a fragment of its pathway.

reaction | equation | compartment | EC | gene rule | PMID
1,4-alpha-D-glucan transport via diffusion (extracellular to periplasm) irreversible | 1,4-alpha-D-glucan [extracellular] => 1,4-alpha-D-glucan [periplasm] | several | 2.4.1.161 | lamB [b4036] | -
N-acetylneuraminate transport via diffusion (extracellular to periplasm) | N-Acetylneuraminate [extracellular] <=> N-Acetylneuraminate [periplasm] | several | - | nanC [b4311] or ompF [b0929] or ompC [b2215] | -
adenosine transport via diffusion (extracellular to periplasm) | Adenosine [extracellular] <=> Adenosine [periplasm] | several | - | tsx [b0411] | -
Adenosylcobalimin transport via ton system (extermal) | Adenosylcobalamin [extracellular] + H+ [periplasm] => Adenosylcobalamin [periplasm] + H+ [cytoplasm] | several | - | btuB [b3966] and (tonB [b1252] and exbD [b3005] and exbB [b3006]) | -
aerobactin secretion (to extracellular) | aerobactin minus Fe3 [periplasm] + H+ [periplasm] => aerobactin minus Fe3 [extracellular] + H+ [cytoplasm] | several | - | - | -
aerobactin transport via ton system (extracellular) | Aerobactin [extracellular] + H+ [periplasm] => Aerobactin [periplasm] + H+ [cytoplasm] | several | - | - | -
Cobinamide transport via ton system (extermal) | Cobinamide [extracellular] + H+ [periplasm] => Cobinamide [periplasm] + H+ [cytoplasm] | several | - | btuB [b3966] and (tonB [b1252] and exbD [b3005] and exbB [b3006]) | -
Cob(1)alamin transport via ton system (extermal) | Cob(I)alamin [extracellular] + H+ [periplasm] => Cob(I)alamin [periplasm] + H+ [cytoplasm] | several | - | btuB [b3966] and (tonB [b1252] and exbD [b3005] and exbB [b3006]) | -
Chloramphenicol transport via TolC system | Chloramphenicol [periplasm] + H+ [periplasm] => Chloramphenicol [extracellular] + H+ [cytoplasm] | several | - | (acrA [b0463] and acrB [b0462] and tolC [b3035]) or (acrA [b0463] and acrD [b2470] and tolC [b3035]) | -
Coprogen transport via ton system (extracellular) | coprogen [extracellular] + H+ [periplasm] => coprogen [periplasm] + H+ [cytoplasm] | several | - | fhuE [b1102] and (tonB [b1252] and exbD [b3005] and exbB [b3006]) | -
copper transport out via proton antiport | Cu+ [cytoplasm] + H+ [extracellular] => Cu+ [extracellular] + H+ [cytoplasm] | several | - | cusC [b0572] and cusF [b0573] and cusB [b0574] and cusA [b0575] | -
deoxyadenosine transport via diffusion (extracellular to periplasm) | Deoxyadenosine [extracellular] <=> Deoxyadenosine [periplasm] | several | - | tsx [b0411] | -
deoxycytidine transport via diffusion (extracellular to periplasm) | Deoxycytidine [extracellular] <=> Deoxycytidine [periplasm] | several | - | tsx [b0411] | -
Fatty acid (dodecanoate) transport via facilitated irreversible diffusion (extracellular to periplasm) | Dodecanoate (n-C12:0) [extracellular] => Dodecanoate (n-C12:0) [periplasm] | several | - | fadL [b2344] | -
Doxorubicin transport via TolC system | doxorubicin [periplasm] + H+ [periplasm] => doxorubicin [extracellular] + H+ [cytoplasm] | several | - | (acrA [b0463] and acrB [b0462] and tolC [b3035]) or (acrA [b0463] and acrD [b2470] and tolC [b3035]) | -
deoxyuridine transport via diffusion (extracellular to periplasm) | Deoxyuridine [extracellular] <=> Deoxyuridine [periplasm] | several | - | tsx [b0411] | -
ferric-dicitrate transport via ton system (extracellular) | Fe(III)dicitrate [extracellular] + H+ [periplasm] => Fe(III)dicitrate [periplasm] + H+ [cytoplasm] | several | - | fecA [b4291] and (tonB [b1252] and exbD [b3005] and exbB [b3006]) | -
ferric 2,3-dihydroxybenzoylserine transport via ton system (extracellular) | ferric 2,3-dihydroxybenzoylserine [extracellular] + H+ [periplasm] => ferric 2,3-dihydroxybenzoylserine [periplasm] + H+ [cytoplasm] | several | - | (fiu [b0805] and (tonB [b1252] and exbD [b3005] and exbB [b3006])) or (cirA [b2155] and (tonB [b1252] and exbD [b3005] and exbB [b3006])) | -
Fe(III)hydroxamine transport via ton system (extracellular) | Fe(III)hydroxamate [extracellular] + H+ [periplasm] => Fe(III)hydroxamate [periplasm] + H+ [cytoplasm] | several | - | fhuA [b0150] and (tonB [b1252] and exbD [b3005] and exbB [b3006]) | -
ferrichrome transport via ton system (extracellular) | Ferrichrome [extracellular] + H+ [periplasm] => Ferrichrome [periplasm] + H+ [cytoplasm] | several | - | fhuA [b0150] and (tonB [b1252] and exbD [b3005] and exbB [b3006]) | -
Fe-enterobactin transport via ton system (extracellular) | Fe-enterobactin [extracellular] + H+ [periplasm] => Fe-enterobactin [periplasm] + H+ [cytoplasm] | several | - | fepA [b0584] and (tonB [b1252] and exbD [b3005] and exbB [b3006]) | -
ferroxamine transport via ton system (extracellular) | ferroxamine [extracellular] + H+ [periplasm] => ferroxamine [periplasm] + H+ [cytoplasm] | several | - | fhuA [b0150] and (tonB [b1252] and exbD [b3005] and exbB [b3006]) | -
Fusidic acid transport via TolC system | fusidic acid [periplasm] + H+ [periplasm] => fusidic acid [extracellular] + H+ [cytoplasm] | several | - | (acrA [b0463] and acrB [b0462] and tolC [b3035]) or (acrA [b0463] and acrD [b2470] and tolC [b3035]) | -
Guanine transport via diffusion (extracellular to periplasm) | Guanine [extracellular] <=> Guanine [periplasm] | several | - | tsx [b0411] | -
Hexadecanoate transport via facilitated irreversible diffusion (extracellular to periplasm) | Hexadecanoate (n-C16:0) [extracellular] => Hexadecanoate (n-C16:0) [periplasm] | several | - | fadL [b2344] | -
Hexadecenoate transport via facilitated irreversible diffusion (extracellular to periplasm) | Hexadecenoate (n-C16:1) [extracellular] => Hexadecenoate (n-C16:1) [periplasm] | several | - | fadL [b2344] | -
inosine transport via diffusion (extracellular to periplasm) | Inosine [extracellular] <=> Inosine [periplasm] | several | - | tsx [b0411] | -
maltohexaose transport via diffusion (extracellular to periplasm) irreversible | Maltohexaose [extracellular] => Maltohexaose [periplasm] | several | - | lamB [b4036] | -
maltopentaoseMaltotriose transport via diffusion (extracellular to periplasm) irreversible | Maltopentaose [extracellular] => Maltopentaose [periplasm] | several | - | lamB [b4036] | -
Maltotriose transport via diffusion (extracellular to periplasm) irreversible | Maltotriose [extracellular] => Maltotriose [periplasm] | several | - | lamB [b4036] | -
maltotetraoseMaltotriose transport via diffusion (extracellular to periplasm) irreversible | Maltotetraose [extracellular] => Maltotetraose [periplasm] | several | - | lamB [b4036] | -
maltoseMaltotriose transport via diffusion (extracellular to periplasm) irreversible | Maltose [extracellular] => Maltose [periplasm] | several | - | lamB [b4036] | -
Minocycline transport via TolC system | H+ [periplasm] + minocycline [periplasm] => H+ [cytoplasm] + minocycline [extracellular] | several | - | (acrA [b0463] and acrB [b0462] and tolC [b3035]) or (acrA [b0463] and acrD [b2470] and tolC [b3035]) | -
myo-inositol phosphate transport via diffusion (extracellular to periplasm) | myo-Inositol hexakisphosphate [extracellular] => myo-Inositol hexakisphosphate [periplasm] | several | - | - | -
Octadecanoate transport via facilitated irreversible diffusion (extracellular to periplasm) | octadecanoate (n-C18:0) [extracellular] => octadecanoate (n-C18:0) [periplasm] | several | - | fadL [b2344] | -
Octadecenoate (n-C18:1) transport via facilitated irreversible diffusion (extracellular to periplasm) | octadecenoate (n-C18:1) [extracellular] => octadecenoate (n-C18:1) [periplasm] | several | - | fadL [b2344] | -
protoheme transport irreversible out via diffusion (periplasm to extracellular) | Protoheme [periplasm] => Protoheme [extracellular] | several | - | - | -
Tetradecanoate transport via facilitated irreversible diffusion (extracellular to periplasm) | tetradecanoate (n-C14:0) [extracellular] => tetradecanoate (n-C14:0) [periplasm] | several | - | fadL [b2344] | -
Tetradecenoate transport via facilitated irreversible diffusion (extracellular to periplasm) | tetradecenoate (n-C14:1) [extracellular] => tetradecenoate (n-C14:1) [periplasm] | several | - | fadL [b2344] | -
Tetracycline transport via TolC system | H+ [periplasm] + tetracycline [periplasm] => H+ [cytoplasm] + tetracycline [extracellular] | several | - | (acrA [b0463] and acrB [b0462] and tolC [b3035]) or (acrA [b0463] and acrD [b2470] and tolC [b3035]) | -
uridine transport via diffusion (extracellular to periplasm) | Uridine [extracellular] <=> Uridine [periplasm] | several | - | tsx [b0411] | -
Novobiocin transport via diffusion (extracellular to periplasm) | novobiocin [extracellular] <=> novobiocin [periplasm] | several | - | none (spontaneous) | -
Novobiocin transport via TolC system | H+ [periplasm] + novobiocin [periplasm] => H+ [cytoplasm] + novobiocin [extracellular] | several | - | (acrA [b0463] and acrB [b0462] and tolC [b3035]) or (acrA [b0463] and acrD [b2470] and tolC [b3035]) | -
Rifampin transport via diffusion (extracellular to periplasm) | rifampin [extracellular] <=> rifampin [periplasm] | several | - | none (spontaneous) | -
Rifampin transport via TolC system | H+ [periplasm] + rifampin [periplasm] => H+ [cytoplasm] + rifampin [extracellular] | several | - | (acrA [b0463] and acrB [b0462] and tolC [b3035]) or (acrA [b0463] and acrD [b2470] and tolC [b3035]) | -

Subsystem: Transport, Outer Membrane